Cardiolipin Biosynthesis CL(i-13:0/i-24:0/i-20:0/a-15:0) (SMP0060760, PW061710)

Organism: Homo sapiens
Category: Disease

Summary:
Cardiolipin (CL) is an important component of the inner mitochondrial membrane where it constitutes about 20% of the total lipid composition. It is essential for the optimal function of numerous enzymes that are involved in mitochondrial energy metabolism. (Wikipedia) Cardiolipin biosynthesis occurs mainly in the mitochondria, but there also exists an alternative synthesis route for CDP-diacylglycerol that takes place in the endoplasmic reticulum. This second route may supplement this pathway. All membrane-localized enzymes are coloured dark green in the image. First, dihydroxyacetone phosphate (or glycerone phosphate) from glycolysis is used by the cytosolic enzyme glycerol-3-phosphate dehydrogenase [NAD(+)] to synthesize sn-glycerol 3-phosphate. Second, the mitochondrial outer membrane enzyme glycerol-3-phosphate acyltransferase esterifies an acyl-group to the sn-1 position of sn-glycerol 3-phosphate to form 1-acyl-sn-glycerol 3-phosphate (lysophosphatidic acid or LPA). Third, the enzyme 1-acyl-sn-glycerol-3-phosphate acyltransferase converts LPA into phosphatidic acid (PA or 1,2-diacyl-sn-glycerol 3-phosphate) by esterifying an acyl-group to the sn-2 position of the glycerol backbone. PA is then transferred to the inner mitochondrial membrane to continue cardiolipin synthesis. Fourth, magnesium-dependent phosphatidate cytidylyltransferase catalyzes the conversion of PA into CDP-diacylglycerol. Fifth, CDP-diacylglycerol--glycerol-3-phosphate 3-phosphatidyltransferase synthesizes phosphatidylglycerophosphate (PGP). Sixth, phosphatidylglycerophosphatase and protein-tyrosine phosphatase dephosphorylates PGP to form phosphatidylglycerol (PG). Last, cardiolipin synthase catalyzes the synthesis of cardiolipin by transferring a phosphatidyl group from a second CDP-diacylglycerol to PG. It requires a divalent metal cation cofactor. Newly synthesized cardiolipins undergo remodeling, a process carried out by the enzyme tafazzin. A mutated tafazzin gene disrupts this post-synthetic remodeling and causes Barth syndrome (BTHS), an X-linked human disease (PMID: 16973164). BTHS patients seem to lack acyl specificity and consequently, many potential cardiolipin species can exist (PMID: 16226238).

Reactions and transport:
1. NADH + Dihydroxyacetone phosphate + Hydrogen Ion => NAD + Glycerol 3-phosphate; catalysed by Glycerol-3-phosphate dehydrogenase [NAD(+)], cytoplasmic (GPD1)
2. Isotridecanoyl-CoA + Glycerol 3-phosphate => Coenzyme A + LPA(i-13:0/0:0); catalysed by Glycerol-3-phosphate acyltransferase 1, mitochondrial (GPAM)
3. Isotetracosanoyl-CoA + LPA(i-13:0/0:0) => Coenzyme A + PA(i-13:0/i-24:0); catalysed by 1-acyl-sn-glycerol-3-phosphate acyltransferase epsilon (AGPAT5)
4. Cytidine triphosphate + PA(i-13:0/i-24:0) => CDP-DG(i-13:0/i-24:0) + Pyrophosphate; catalysed by Phosphatidate cytidylyltransferase 2 (CDS2); EC 2.7.7.41
5. CDP-DG(i-13:0/i-24:0) + Glycerol 3-phosphate => Cytidine monophosphate + PGP(i-13:0/i-24:0); catalysed by CDP-diacylglycerol--glycerol-3-phosphate 3-phosphatidyltransferase, mitochondrial (PGS1); EC 2.7.8.5
6. Water + PGP(i-13:0/i-24:0) => PG(i-13:0/i-24:0) + Phosphate; catalysed by Phosphatidylglycerophosphatase and protein-tyrosine phosphatase 1 (PTPMT1)
7. CDP-DG(i-20:0/a-15:0) + PG(i-13:0/i-24:0) => CL(i-13:0/i-24:0/i-20:0/a-15:0) + Cytidine monophosphate; catalysed by Cardiolipin synthase (CRLS1)

Linked pathways:
Glycolysis via Dihydroxyacetone phosphate

Proteins:
Phosphatidate cytidylyltransferase 2 (CDS2, O95674); Cardiolipin synthase (CRLS1, Q9UJA2); CDP-diacylglycerol--glycerol-3-phosphate 3-phosphatidyltransferase, mitochondrial (PGS1, Q32NB8); Glycerol-3-phosphate acyltransferase 1, mitochondrial (GPAM, Q9HCL2); Glycerol-3-phosphate dehydrogenase [NAD(+)], cytoplasmic (GPD1, P21695); Phosphatidylglycerophosphatase and protein-tyrosine phosphatase 1 (PTPMT1, Q8WUK0); 1-acyl-sn-glycerol-3-phosphate acyltransferase epsilon (AGPAT5, Q9NUQ2)

Metabolites:
CDP-DG(i-13:0/i-24:0); CDP-DG(i-20:0/a-15:0); CL(i-13:0/i-24:0/i-20:0/a-15:0); Coenzyme A; Cytidine monophosphate; Cytidine triphosphate; Dihydroxyacetone phosphate; Glycerol 3-phosphate; Hydrogen Ion; Isotetracosanoyl-CoA; Isotridecanoyl-CoA; LPA(i-13:0/0:0); NAD; NADH; PA(i-13:0/i-24:0); PG(i-13:0/i-24:0); PGP(i-13:0/i-24:0); Phosphate; Pyrophosphate; Water

References:
PMID 16678169, PMID 21173190, PMID 22409430, PMID 18238778, PMID 16460752, PMID 24549054, PMID 7772607, PMID 14702039, PMID 17974005